Metabolic pathways - Salinisphaera sp. LB1 (part 2 of 8)
KEGG pathway saln01100
Organism: Salinisphaera sp. LB1 (Prokaryotes > Bacteria > other Gammaproteobacteria > Salinisphaera)
Projected from a reference pathway through KEGG orthologs, so not all of it need apply to this organism.

Heme biosynthesis, plants and bacteria, glutamate => heme (module M00121, complete in this genome):
(6) Hydroxymethylbilane <=> Uroporphyrinogen III. Hydroxymethylbilane <=> Uroporphyrinogen III + H2O (R03165, EC 4.2.1.75). Catalysed by uroporphyrinogen-III synthase: SALB1_0614, SALB1_1793.
(7) Uroporphyrinogen III <=> Coproporphyrinogen III. Uroporphyrinogen III <=> Coproporphyrinogen III + 4 CO2 (R03197, EC 4.1.1.37). Catalysed by uroporphyrinogen decarboxylase: SALB1_0478.
(8) Coproporphyrinogen III <=> Protoporphyrinogen IX. Coproporphyrinogen III + Oxygen <=> Protoporphyrinogen IX + 2 CO2 + 2 H2O (R03220, EC 1.3.3.3). Catalysed by coproporphyrinogen III oxidase: SALB1_0540.
(9) Protoporphyrinogen IX <=> Protoporphyrin. Protoporphyrinogen IX + 3 Oxygen <=> Protoporphyrin + 3 Hydrogen peroxide (R03222, EC 1.3.3.4). Catalysed by protoporphyrinogen/coproporphyrinogen III oxidase: SALB1_2043. Alternatively: Protoporphyrinogen IX + 3 Acceptor <=> Protoporphyrin + 3 Reduced acceptor (R12605, EC 1.3.99.-). Catalysed by protoporphyrinogen IX oxidase: SALB1_1707.
(10) Protoporphyrin <=> Heme. Protoporphyrin + Fe2+ <=> Heme + 2 H+ (R00310, EC 4.98.1.1). Catalysed by protoporphyrin/coproporphyrin ferrochelatase: SALB1_0123.

Histidine biosynthesis, PRPP => histidine (module M00026, complete in this genome):
(1) 5-Phospho-alpha-D-ribose 1-diphosphate <=> 1-(5-Phospho-D-ribosyl)-ATP. 1-(5-Phospho-D-ribosyl)-ATP + Diphosphate <=> ATP + 5-Phospho-alpha-D-ribose 1-diphosphate (R01071, EC 2.4.2.17). Catalysed by ATP phosphoribosyltransferase: SALB1_2309; ATP phosphoribosyltransferase regulatory subunit: SALB1_2735.
(2) 1-(5-Phospho-D-ribosyl)-ATP <=> Phosphoribosyl-AMP. 1-(5-Phospho-D-ribosyl)-ATP + H2O <=> Phosphoribosyl-AMP + Diphosphate (R04035, EC 3.6.1.31). Catalysed by phosphoribosyl-ATP pyrophosphohydrolase: SALB1_0518.
(3) Phosphoribosyl-AMP <=> 5-(5-Phospho-D-ribosylaminoformimino)-1-(5-phosphoribosyl)-imidazole-4-carboxamide. Phosphoribosyl-AMP + H2O <=> 5-(5-Phospho-D-ribosylaminoformimino)-1-(5-phosphoribosyl)-imidazole-4-carboxamide (R04037, EC 3.5.4.19). Catalysed by phosphoribosyl-AMP cyclohydrolase: SALB1_0519.
(4) 5-(5-Phospho-D-ribosylaminoformimino)-1-(5-phosphoribosyl)-imidazole-4-carboxamide <=> N-(5'-Phospho-D-1'-ribulosylformimino)-5-amino-1-(5''-phospho-D-ribosyl)-4-imidazolecarboxamide (R04640, EC 5.3.1.16). Catalysed by phosphoribosylformimino-5-aminoimidazole carboxamide ribotide isomerase: SALB1_0528.
(5) N-(5'-Phospho-D-1'-ribulosylformimino)-5-amino-1-(5''-phospho-D-ribosyl)-4-imidazolecarboxamide <=> D-erythro-1-(Imidazol-4-yl)glycerol 3-phosphate. N-(5'-Phospho-D-1'-ribulosylformimino)-5-amino-1-(5''-phospho-D-ribosyl)-4-imidazolecarboxamide + L-Glutamine <=> D-erythro-1-(Imidazol-4-yl)glycerol 3-phosphate + 1-(5'-Phosphoribosyl)-5-amino-4-imidazolecarboxamide + L-Glutamate (R04558, EC 4.3.2.10). Catalysed by imidazole glycerol-phosphate synthase subunit HisF: SALB1_0529; imidazole glycerol-phosphate synthase subunit HisH: SALB1_0527.
(6) D-erythro-1-(Imidazol-4-yl)glycerol 3-phosphate <=> 3-(Imidazol-4-yl)-2-oxopropyl phosphate. D-erythro-1-(Imidazol-4-yl)glycerol 3-phosphate <=> 3-(Imidazol-4-yl)-2-oxopropyl phosphate + H2O (R03457, EC 4.2.1.19). Catalysed by imidazoleglycerol-phosphate dehydratase: SALB1_0526.
(7) 3-(Imidazol-4-yl)-2-oxopropyl phosphate <=> L-Histidinol phosphate. L-Histidinol phosphate + 2-Oxoglutarate <=> 3-(Imidazol-4-yl)-2-oxopropyl phosphate + L-Glutamate (R03243, EC 2.6.1.9). Catalysed by histidinol-phosphate aminotransferase: SALB1_3366.
(8) L-Histidinol phosphate <=> L-Histidinol. L-Histidinol phosphate + H2O <=> L-Histidinol + Orthophosphate (R03013, EC 3.1.3.15). Catalysed by histidinol-phosphatase: SALB1_1702.
(9) L-Histidinol <=> L-Histidinal. L-Histidinol + NAD+ <=> L-Histidinal + NADH + H+ (R03012, EC 1.1.1.23). Catalysed by histidinol dehydrogenase: SALB1_2310.
(10) L-Histidinal <=> L-Histidine. L-Histidinal + H2O + NAD+ <=> L-Histidine + NADH + H+ (R01163, EC 1.1.1.23). Catalysed by histidinol dehydrogenase: SALB1_2310.

Glycolysis (Embden-Meyerhof pathway), glucose => pyruvate (module M00001, complete in this genome):
(1) alpha-D-Glucose <=> alpha-D-Glucose 6-phosphate. ATP + alpha-D-Glucose <=> ADP + alpha-D-Glucose 6-phosphate (R01786, EC 2.7.1.2). Catalysed by glucokinase: SALB1_2474.
(2) alpha-D-Glucose 6-phosphate <=> D-Fructose 6-phosphate. Reaction R13199 (SALB1_2720), as in step 9 of module M00004.
(3) D-Fructose 6-phosphate <=> D-Fructose 1,6-bisphosphate. ATP + D-Fructose 6-phosphate <=> ADP + D-Fructose 1,6-bisphosphate (R00756, EC 2.7.1.11). Catalysed by ATP-dependent phosphofructokinase / diphosphate-dependent phosphofructokinase: SALB1_2279.
(4) D-Fructose 1,6-bisphosphate <=> Glycerone phosphate + D-Glyceraldehyde 3-phosphate (R01068, EC 4.1.2.13). Catalysed by fructose-bisphosphate aldolase, class I: SALB1_2827.
(5) Glycerone phosphate <=> D-Glyceraldehyde 3-phosphate. D-Glyceraldehyde 3-phosphate <=> Glycerone phosphate (R01015, EC 5.3.1.1). Catalysed by triosephosphate isomerase (TIM): SALB1_1910, SALB1_3407.
(6) D-Glyceraldehyde 3-phosphate <=> 3-Phospho-D-glyceroyl phosphate. D-Glyceraldehyde 3-phosphate + Orthophosphate + NAD+ <=> 3-Phospho-D-glyceroyl phosphate + NADH + H+ (R01061, EC 1.2.1.12). Catalysed by glyceraldehyde 3-phosphate dehydrogenase (phosphorylating): SALB1_0376.
(7) 3-Phospho-D-glyceroyl phosphate <=> 3-Phospho-D-glycerate. ATP + 3-Phospho-D-glycerate <=> ADP + 3-Phospho-D-glyceroyl phosphate (R01512, EC 2.7.2.3). Catalysed by phosphoglycerate kinase: SALB1_0374.
(8) 3-Phospho-D-glycerate <=> 2-Phospho-D-glycerate. 2-Phospho-D-glycerate <=> 3-Phospho-D-glycerate (R01518, EC 5.4.2.11). Catalysed by 2,3-bisphosphoglycerate-dependent phosphoglycerate mutase: SALB1_1527.
(9) 2-Phospho-D-glycerate <=> Phosphoenolpyruvate. 2-Phospho-D-glycerate <=> Phosphoenolpyruvate + H2O (R00658, EC 4.2.1.11). Catalysed by enolase 1/2/3: SALB1_2860.
(10) Phosphoenolpyruvate <=> Pyruvate. ATP + Pyruvate <=> ADP + Phosphoenolpyruvate (R00200, EC 2.7.1.40). Catalysed by pyruvate kinase: SALB1_0687.

Lysine biosynthesis, succinyl-DAP pathway, aspartate => lysine (module M00016, complete in this genome):
(1) L-Aspartate <=> 4-Phospho-L-aspartate. ATP + L-Aspartate <=> ADP + 4-Phospho-L-aspartate (R00480, EC 2.7.2.4). Catalysed by aspartate kinase: SALB1_0285.
(2) 4-Phospho-L-aspartate <=> L-Aspartate 4-semialdehyde. L-Aspartate 4-semialdehyde + Orthophosphate + NADP+ <=> 4-Phospho-L-aspartate + NADPH + H+ (R02291, EC 1.2.1.11). Catalysed by aspartate-semialdehyde dehydrogenase: SALB1_1034.
(3) L-Aspartate 4-semialdehyde <=> (2S,4S)-4-Hydroxy-2,3,4,5-tetrahydrodipicolinate. L-Aspartate 4-semialdehyde + Pyruvate <=> (2S,4S)-4-Hydroxy-2,3,4,5-tetrahydrodipicolinate + H2O (R10147, EC 4.3.3.7). Catalysed by 4-hydroxy-tetrahydrodipicolinate synthase: SALB1_0836, SALB1_3353.
(4) (2S,4S)-4-Hydroxy-2,3,4,5-tetrahydrodipicolinate <=> 2,3,4,5-Tetrahydrodipicolinate. 2,3,4,5-Tetrahydrodipicolinate + NAD+ + H2O <=> (2S,4S)-4-Hydroxy-2,3,4,5-tetrahydrodipicolinate + NADH + H+ (R04198, EC 1.17.1.8). Catalysed by 4-hydroxy-tetrahydrodipicolinate reductase: SALB1_3425. Alternatively: 2,3,4,5-Tetrahydrodipicolinate + NADP+ + H2O <=> (2S,4S)-4-Hydroxy-2,3,4,5-tetrahydrodipicolinate + NADPH + H+ (R04199, EC 1.17.1.8). Catalysed by 4-hydroxy-tetrahydrodipicolinate reductase: SALB1_3425.
(5) 2,3,4,5-Tetrahydrodipicolinate <=> N-Succinyl-2-L-amino-6-oxoheptanedioate. Succinyl-CoA + 2,3,4,5-Tetrahydrodipicolinate + H2O <=> CoA + N-Succinyl-2-L-amino-6-oxoheptanedioate (R04365, EC 2.3.1.117). Catalysed by 2,3,4,5-tetrahydropyridine-2,6-dicarboxylate N-succinyltransferase: SALB1_2831.
(6) N-Succinyl-2-L-amino-6-oxoheptanedioate <=> N-Succinyl-LL-2,6-diaminoheptanedioate. N-Succinyl-LL-2,6-diaminoheptanedioate + 2-Oxoglutarate <=> N-Succinyl-2-L-amino-6-oxoheptanedioate + L-Glutamate (R04475, EC 2.6.1.17). Catalysed by acetylornithine/N-succinyldiaminopimelate aminotransferase: SALB1_0832.
(7) N-Succinyl-LL-2,6-diaminoheptanedioate <=> LL-2,6-Diaminoheptanedioate. N-Succinyl-LL-2,6-diaminoheptanedioate + H2O <=> Succinate + LL-2,6-Diaminoheptanedioate (R02734, EC 3.5.1.18). Catalysed by succinyl-diaminopimelate desuccinylase: SALB1_2829.
(8) LL-2,6-Diaminoheptanedioate <=> meso-2,6-Diaminoheptanedioate (R02735, EC 5.1.1.7). Catalysed by diaminopimelate epimerase: SALB1_1580.
(9) meso-2,6-Diaminoheptanedioate <=> L-Lysine. meso-2,6-Diaminoheptanedioate <=> L-Lysine + CO2 (R00451, EC 4.1.1.20). Catalysed by diaminopimelate decarboxylase: SALB1_1391.

Cobalamin biosynthesis, cobyrinate a,c-diamide => cobalamin (module M00122, complete in this genome):
(1) Cob(II)yrinate a,c diamide <=> Adenosyl cobyrinate a,c diamide. 2 ATP + 2 Cob(II)yrinate a,c diamide + [Reduced NADPH---hemoprotein reductase] <=> 2 Triphosphate + 2 Adenosyl cobyrinate a,c diamide + [Oxidized NADPH---hemoprotein reductase] (R12184, EC 2.5.1.17). Catalysed by cob(I)alamin adenosyltransferase: SALB1_1258.
(2) Adenosyl cobyrinate a,c diamide <=> Adenosyl cobyrinate hexaamide. Adenosyl cobyrinate a,c diamide + 4 L-Glutamine + 4 ATP + 4 H2O <=> Adenosyl cobyrinate hexaamide + 4 L-Glutamate + 4 Orthophosphate + 4 ADP (R05225, EC 6.3.5.10). Catalysed by adenosylcobyric acid synthase: SALB1_1256.
(3) Adenosyl cobyrinate hexaamide <=> Adenosyl cobinamide. ATP + Adenosyl cobyrinate hexaamide + (R)-1-Aminopropan-2-ol <=> ADP + Orthophosphate + Adenosyl cobinamide (R07302, EC 6.3.1.10). Catalysed by adenosylcobinamide-phosphate synthase: SALB1_1248.
(4) Adenosyl cobinamide <=> Adenosyl cobinamide phosphate. Adenosyl cobinamide + ATP <=> Adenosyl cobinamide phosphate + ADP (R05221, EC 2.7.1.156). Catalysed by adenosylcobinamide kinase / adenosylcobinamide-phosphate guanylyltransferase: SALB1_1253. Alternatively: Adenosyl cobinamide + GTP <=> Adenosyl cobinamide phosphate + GDP (R06558, EC 2.7.1.156). Catalysed by adenosylcobinamide kinase / adenosylcobinamide-phosphate guanylyltransferase: SALB1_1253.
  Alternative to steps 3-4: Adenosyl cobyrinate hexaamide <=> Adenosyl cobinamide phosphate. Adenosyl cobyrinate hexaamide + D-1-Aminopropan-2-ol O-phosphate + ATP <=> Adenosyl cobinamide phosphate + ADP + Orthophosphate (R06529, EC 6.3.1.10). Catalysed by adenosylcobinamide-phosphate synthase: SALB1_1248.
(5) Adenosyl cobinamide phosphate <=> Adenosine-GDP-cobinamide. Adenosyl cobinamide phosphate + GTP <=> Adenosine-GDP-cobinamide + Diphosphate (R05222, EC 2.7.7.62). Catalysed by adenosylcobinamide kinase / adenosylcobinamide-phosphate guanylyltransferase: SALB1_1253.
(6) New starting compound: Dimethylbenzimidazole <=> N1-(5-Phospho-alpha-D-ribosyl)-5,6-dimethylbenzimidazole. Nicotinate D-ribonucleotide + Dimethylbenzimidazole <=> Nicotinate + N1-(5-Phospho-alpha-D-ribosyl)-5,6-dimethylbenzimidazole + H+ (R04148, EC 2.4.2.21). Catalysed by nicotinate-nucleotide--dimethylbenzimidazole phosphoribosyltransferase: SALB1_1251.
(7) N1-(5-Phospho-alpha-D-ribosyl)-5,6-dimethylbenzimidazole <=> alpha-Ribazole. N1-(5-Phospho-alpha-D-ribosyl)-5,6-dimethylbenzimidazole + H2O <=> alpha-Ribazole + Orthophosphate (R04594, EC 3.1.3.73). Catalysed by alpha-ribazole phosphatase: SALB1_1250.
(8) Adenosine-GDP-cobinamide + alpha-Ribazole <=> Cobamide coenzyme. Cobamide coenzyme + GMP <=> Adenosine-GDP-cobinamide + alpha-Ribazole (R05223, EC 2.7.8.26). Catalysed by adenosylcobinamide-GDP ribazoletransferase: SALB1_1249.

Deoxyribonucleotide biosynthesis, ADP/GDP/CDP/UDP => dATP/dGTP/dCTP/dUTP (module M00053, complete in this genome):
(1) ADP <=> dADP. dADP + Thioredoxin disulfide + H2O <=> Thioredoxin + ADP (R02017, EC 1.17.4.1). Catalysed by ribonucleoside-diphosphate reductase alpha chain: SALB1_1975; ribonucleoside-diphosphate reductase beta chain: SALB1_1976.
(2) dADP <=> dATP. ATP + dADP <=> ADP + dATP (R01137, EC 2.7.4.6). Catalysed by nucleoside-diphosphate kinase: SALB1_3541.
(3) New starting compound: GDP <=> dGDP. dGDP + Thioredoxin disulfide + H2O <=> GDP + Thioredoxin (R02019, EC 1.17.4.1). Catalysed by ribonucleoside-diphosphate reductase alpha chain: SALB1_1975; ribonucleoside-diphosphate reductase beta chain: SALB1_1976.
(4) dGDP <=> dGTP. ATP + dGDP <=> ADP + dGTP (R01857, EC 2.7.4.6). Catalysed by nucleoside-diphosphate kinase: SALB1_3541.
(5) New starting compound: CDP <=> dCDP. dCDP + Thioredoxin disulfide + H2O <=> Thioredoxin + CDP (R02024, EC 1.17.4.1). Catalysed by ribonucleoside-diphosphate reductase alpha chain: SALB1_1975; ribonucleoside-diphosphate reductase beta chain: SALB1_1976.
(6) dCDP <=> dCTP. ATP + dCDP <=> ADP + dCTP (R02326, EC 2.7.4.6). Catalysed by nucleoside-diphosphate kinase: SALB1_3541.
(7) New starting compound: UDP <=> dUDP. dUDP + Thioredoxin disulfide + H2O <=> Thioredoxin + UDP (R02018, EC 1.17.4.1). Catalysed by ribonucleoside-diphosphate reductase alpha chain: SALB1_1975; ribonucleoside-diphosphate reductase beta chain: SALB1_1976.
(8) dUDP <=> dUTP. ATP + dUDP <=> ADP + dUTP (R02331, EC 2.7.4.6). Catalysed by nucleoside-diphosphate kinase: SALB1_3541.

Siroheme biosynthesis, glutamyl-tRNA => siroheme (module M00846, complete in this genome):
(1) L-Glutamyl-tRNA(Glu) <=> (S)-4-Amino-5-oxopentanoate. Reaction R04109 (SALB1_0303, SALB1_3745), as in step 2 of module M00121.
(2) (S)-4-Amino-5-oxopentanoate <=> 5-Aminolevulinate. Reaction R02272 (SALB1_0395, SALB1_2910), as in step 3 of module M00121.
(3) 5-Aminolevulinate <=> Porphobilinogen. Reaction R00036 (SALB1_0490), as in step 4 of module M00121.
(4) Porphobilinogen <=> Hydroxymethylbilane. Reaction R00084 (SALB1_0615), as in step 5 of module M00121.
(5) Hydroxymethylbilane <=> Uroporphyrinogen III. Reaction R03165 (SALB1_0614, SALB1_1793), as in step 6 of module M00121.
(6) Uroporphyrinogen III <=> Precorrin 2. 2 S-Adenosyl-L-methionine + Uroporphyrinogen III <=> 2 S-Adenosyl-L-homocysteine + Precorrin 2 (R03194, EC 2.1.1.107). Catalysed by uroporphyrin-III C-methyltransferase / precorrin-2 dehydrogenase / sirohydrochlorin ferrochelatase: SALB1_3296; uroporphyrin-III C-methyltransferase: SALB1_0613.
(7) Precorrin 2 <=> Sirohydrochlorin. Precorrin 2 + NAD+ <=> Sirohydrochlorin + NADH + H+ (R03947, EC 1.3.1.76). Catalysed by uroporphyrin-III C-methyltransferase / precorrin-2 dehydrogenase / sirohydrochlorin ferrochelatase: SALB1_3296.
(8) Sirohydrochlorin <=> Siroheme. Siroheme + 2 H+ <=> Fe2+ + Sirohydrochlorin (R02864, EC 4.99.1.4). Catalysed by uroporphyrin-III C-methyltransferase / precorrin-2 dehydrogenase / sirohydrochlorin ferrochelatase: SALB1_3296.

Shikimate pathway, phosphoenolpyruvate + erythrose-4P => chorismate (module M00022, complete in this genome):
(1) Phosphoenolpyruvate + D-Erythrose 4-phosphate <=> 2-Dehydro-3-deoxy-D-arabino-heptonate 7-phosphate. Phosphoenolpyruvate + D-Erythrose 4-phosphate + H2O <=> 2-Dehydro-3-deoxy-D-arabino-heptonate 7-phosphate + Orthophosphate (R01826, EC 2.5.1.54). Catalysed by 3-deoxy-7-phosphoheptulonate synthase: SALB1_0705, SALB1_2113.
(2) 2-Dehydro-3-deoxy-D-arabino-heptonate 7-phosphate <=> 3-Dehydroquinate. 2-Dehydro-3-deoxy-D-arabino-heptonate 7-phosphate <=> 3-Dehydroquinate + Orthophosphate (R03083, EC 4.2.3.4). Catalysed by 3-dehydroquinate synthase: SALB1_0465.
(3) 3-Dehydroquinate <=> 3-Dehydroshikimate. 3-Dehydroquinate <=> 3-Dehydroshikimate + H2O (R03084, EC 4.2.1.10). Catalysed by 3-dehydroquinate dehydratase II: SALB1_1073.
(4) 3-Dehydroshikimate <=> Shikimate. Shikimate + NADP+ <=> 3-Dehydroshikimate + NADPH + H+ (R02413, EC 1.1.1.25). Catalysed by shikimate dehydrogenase: SALB1_0492.
(5) Shikimate <=> Shikimate 3-phosphate. ATP + Shikimate <=> ADP + Shikimate 3-phosphate (R02412, EC 2.7.1.71). Catalysed by shikimate kinase: SALB1_0463.
(6) Shikimate 3-phosphate <=> 5-O-(1-Carboxyvinyl)-3-phosphoshikimate. Phosphoenolpyruvate + Shikimate 3-phosphate <=> Orthophosphate + 5-O-(1-Carboxyvinyl)-3-phosphoshikimate (R03460, EC 2.5.1.19). Catalysed by 3-phosphoshikimate 1-carboxyvinyltransferase: SALB1_3364.
(7) 5-O-(1-Carboxyvinyl)-3-phosphoshikimate <=> Chorismate. 5-O-(1-Carboxyvinyl)-3-phosphoshikimate <=> Chorismate + Orthophosphate (R01714, EC 4.2.3.5). Catalysed by chorismate synthase: SALB1_3265.

UDP-MurNAc biosynthesis, Fru-6P => UDP-MurNAc (module M00995, complete in this genome):
(1) D-Fructose 6-phosphate <=> D-Glucosamine 6-phosphate. L-Glutamine + D-Fructose 6-phosphate <=> L-Glutamate + D-Glucosamine 6-phosphate (R00768, EC 2.6.1.16). Catalysed by glutamine---fructose-6-phosphate transaminase (isomerizing): SALB1_0828, SALB1_1488.
(2) D-Glucosamine 6-phosphate <=> alpha-D-Glucosamine 1-phosphate. alpha-D-Glucosamine 1-phosphate <=> D-Glucosamine 6-phosphate (R02060, EC 5.4.2.10). Catalysed by phosphoglucosamine mutase: SALB1_3408.
(3) alpha-D-Glucosamine 1-phosphate <=> N-Acetyl-alpha-D-glucosamine 1-phosphate. Acetyl-CoA + alpha-D-Glucosamine 1-phosphate <=> CoA + N-Acetyl-alpha-D-glucosamine 1-phosphate (R05332, EC 2.3.1.157). Catalysed by bifunctional UDP-N-acetylglucosamine pyrophosphorylase / glucosamine-1-phosphate N-acetyltransferase: SALB1_1487.
(4) N-Acetyl-alpha-D-glucosamine 1-phosphate <=> UDP-N-acetyl-alpha-D-glucosamine. UTP + N-Acetyl-alpha-D-glucosamine 1-phosphate <=> Diphosphate + UDP-N-acetyl-alpha-D-glucosamine (R00416, EC 2.7.7.23). Catalysed by bifunctional UDP-N-acetylglucosamine pyrophosphorylase / glucosamine-1-phosphate N-acetyltransferase: SALB1_1487.
(5) UDP-N-acetyl-alpha-D-glucosamine <=> UDP-N-acetyl-3-(1-carboxyvinyl)-D-glucosamine. Phosphoenolpyruvate + UDP-N-acetyl-alpha-D-glucosamine <=> UDP-N-acetyl-3-(1-carboxyvinyl)-D-glucosamine + Orthophosphate (R00660, EC 2.5.1.7). Catalysed by UDP-N-acetylglucosamine 1-carboxyvinyltransferase: SALB1_2308.
(6) UDP-N-acetyl-3-(1-carboxyvinyl)-D-glucosamine <=> UDP-N-acetylmuramate. UDP-N-acetylmuramate + NAD+ <=> UDP-N-acetyl-3-(1-carboxyvinyl)-D-glucosamine + NADH + H+ (R03191, EC 1.3.1.98). Catalysed by UDP-N-acetylmuramate dehydrogenase: SALB1_0673. Alternatively: UDP-N-acetylmuramate + NADP+ <=> UDP-N-acetyl-3-(1-carboxyvinyl)-D-glucosamine + NADPH + H+ (R03192, EC 1.3.1.98). Catalysed by UDP-N-acetylmuramate dehydrogenase: SALB1_0673.

Tryptophan biosynthesis, chorismate => tryptophan (module M00023, complete in this genome):
(1) Chorismate <=> Anthranilate. Chorismate + Ammonia <=> Anthranilate + Pyruvate + H2O (R00985, EC 4.1.3.27). Catalysed by anthranilate synthase component I: SALB1_1944; anthranilate synthase component II: SALB1_1943. Alternatively: Chorismate + L-Glutamine <=> Anthranilate + Pyruvate + L-Glutamate (R00986, EC 4.1.3.27). Catalysed by anthranilate synthase component I: SALB1_1944; anthranilate synthase component II: SALB1_1943.
(2) Anthranilate <=> N-(5-Phospho-D-ribosyl)anthranilate. N-(5-Phospho-D-ribosyl)anthranilate + Diphosphate <=> Anthranilate + 5-Phospho-alpha-D-ribose 1-diphosphate (R01073, EC 2.4.2.18). Catalysed by anthranilate phosphoribosyltransferase: SALB1_1942.
(3) N-(5-Phospho-D-ribosyl)anthranilate <=> 1-(2-Carboxyphenylamino)-1-deoxy-D-ribulose 5-phosphate (R03509, EC 5.3.1.24). Catalysed by phosphoribosylanthranilate isomerase: SALB1_3256.
(4) 1-(2-Carboxyphenylamino)-1-deoxy-D-ribulose 5-phosphate <=> Indoleglycerol phosphate. 1-(2-Carboxyphenylamino)-1-deoxy-D-ribulose 5-phosphate <=> Indoleglycerol phosphate + CO2 + H2O (R03508, EC 4.1.1.48). Catalysed by indole-3-glycerol phosphate synthase: SALB1_1941.
(5) Indoleglycerol phosphate <=> L-Tryptophan. L-Serine + Indoleglycerol phosphate <=> L-Tryptophan + D-Glyceraldehyde 3-phosphate + H2O (R02722, EC 4.2.1.20). Catalysed by tryptophan synthase alpha chain: SALB1_3254; tryptophan synthase beta chain: SALB1_3255.

Ornithine biosynthesis, glutamate => ornithine (module M00028, complete in this genome):
(1) L-Glutamate <=> N-Acetyl-L-glutamate. Acetyl-CoA + L-Glutamate <=> CoA + N-Acetyl-L-glutamate (R00259, EC 2.3.1.1). Catalysed by glutamate N-acetyltransferase / amino-acid N-acetyltransferase: SALB1_2349; amino-acid N-acetyltransferase: SALB1_3617.
(2) N-Acetyl-L-glutamate <=> N-Acetyl-L-glutamate 5-phosphate. ATP + N-Acetyl-L-glutamate <=> ADP + N-Acetyl-L-glutamate 5-phosphate (R02649, EC 2.7.2.8). Catalysed by acetylglutamate kinase: SALB1_2132.
(3) N-Acetyl-L-glutamate 5-phosphate <=> N-Acetyl-L-glutamate 5-semialdehyde. N-Acetyl-L-glutamate 5-semialdehyde + Orthophosphate + NADP+ <=> N-Acetyl-L-glutamate 5-phosphate + NADPH + H+ (R03443, EC 1.2.1.38). Catalysed by N-acetyl-gamma-glutamyl-phosphate reductase: SALB1_1709.
(4) N-Acetyl-L-glutamate 5-semialdehyde <=> N-Acetylornithine. N-Acetylornithine + 2-Oxoglutarate <=> N-Acetyl-L-glutamate 5-semialdehyde + L-Glutamate (R02283, EC 2.6.1.11). Catalysed by acetylornithine/N-succinyldiaminopimelate aminotransferase: SALB1_0832.
(5) N-Acetylornithine <=> L-Ornithine. N-Acetylornithine + H2O <=> Acetate + L-Ornithine (R00669, EC 3.5.1.16). Catalysed by acetylornithine deacetylase: SALB1_3616. Alternatively: N-Acetylornithine + L-Glutamate <=> L-Ornithine + N-Acetyl-L-glutamate (R02282, EC 2.3.1.35). Catalysed by glutamate N-acetyltransferase / amino-acid N-acetyltransferase: SALB1_2349.

Glyoxylate cycle (module M00012, complete in this genome):
(1) Acetyl-CoA + Oxaloacetate <=> Citrate. Reaction R00351 (SALB1_0431, SALB1_1465), as in step 1 of module M00009.
(2) Citrate <=> cis-Aconitate. Reaction R01325 (SALB1_2217, SALB1_3186, SALB1_3728), as in step 2 of module M00009.
(3) cis-Aconitate <=> Isocitrate. Reaction R01900 (SALB1_2217, SALB1_3186, SALB1_3728), as in step 2 of module M00009.
(4) Isocitrate <=> Glyoxylate. Isocitrate <=> Succinate + Glyoxylate (R00479, EC 4.1.3.1). Catalysed by isocitrate/methylisocitrate lyase: SALB1_1858.
(5) Acetyl-CoA + Glyoxylate <=> (S)-Malate. (S)-Malate + CoA <=> Acetyl-CoA + H2O + Glyoxylate (R00472, EC 2.3.3.9). Catalysed by malate synthase: SALB1_0603.
(6) (S)-Malate <=> Oxaloacetate. Reaction R00342 (SALB1_0485), as in step 10 of module M00009.

Threonine biosynthesis, aspartate => homoserine => threonine (module M00018, complete in this genome):
(1) L-Aspartate <=> 4-Phospho-L-aspartate. Reaction R00480 (SALB1_0285), as in step 1 of module M00016.
(2) 4-Phospho-L-aspartate <=> L-Aspartate 4-semialdehyde. Reaction R02291 (SALB1_1034), as in step 2 of module M00016.
(3) L-Aspartate 4-semialdehyde <=> L-Homoserine. L-Homoserine + NAD+ <=> L-Aspartate 4-semialdehyde + NADH + H+ (R01773, EC 1.1.1.3). Catalysed by homoserine dehydrogenase: SALB1_2869. Alternatively: L-Homoserine + NADP+ <=> L-Aspartate 4-semialdehyde + NADPH + H+ (R01775, EC 1.1.1.3). Catalysed by homoserine dehydrogenase: SALB1_2869.
(4) L-Homoserine <=> O-Phospho-L-homoserine. ATP + L-Homoserine <=> ADP + O-Phospho-L-homoserine (R01771, EC 2.7.1.39). Catalysed by homoserine kinase type II: SALB1_0524.
(5) O-Phospho-L-homoserine <=> L-Threonine. O-Phospho-L-homoserine + H2O <=> L-Threonine + Orthophosphate (R01466, EC 4.2.3.1). Catalysed by threonine synthase: SALB1_2870.

Lycopene biosynthesis, geranylgeranyl-PP => lycopene (module M00097, complete in this genome):
(1) Geranylgeranyl diphosphate <=> Prephytoene diphosphate. 2 Geranylgeranyl diphosphate <=> Diphosphate + Prephytoene diphosphate (R02065, EC 2.5.1.32). Catalysed by 15-cis-phytoene synthase: SALB1_1271.
(2) Prephytoene diphosphate <=> 15-cis-Phytoene. Prephytoene diphosphate <=> Diphosphate + 15-cis-Phytoene (R04218, EC 2.5.1.32). Catalysed by 15-cis-phytoene synthase: SALB1_1271.
(3) 15-cis-Phytoene <=> 15,9'-dicis-Phytofluene. Reaction R09653. No gene is listed for this step.
(4) 15,9'-dicis-Phytofluene <=> 9,15,9'-tricis-zeta-Carotene. Reaction R09654. No gene is listed for this step.
(5) 9,15,9'-tricis-zeta-Carotene <=> 9,9'-dicis-zeta-Carotene. Reaction R09655. No gene is listed for this step.
(6) 9,9'-dicis-zeta-Carotene <=> 7,9,9'-tricis-Neurosporene. Reaction R09656. No gene is listed for this step.
(7) 7,9,9'-tricis-Neurosporene <=> 7,9,7',9'-tetracis-Lycopene. Reaction R09658. No gene is listed for this step.
(8) 7,9,7',9'-tetracis-Lycopene <=> Lycopene. Reaction R07512. No gene is listed for this step.
(9) From the product of step 2: 15-cis-Phytoene <=> all-trans-Phytofluene. 15-cis-Phytoene + Acceptor <=> all-trans-Phytofluene + Reduced acceptor (R09692, EC 1.3.99.28, 1.3.99.29, 1.3.99.31). Catalysed by phytoene desaturase: SALB1_1272.
(10) all-trans-Phytofluene <=> all-trans-zeta-Carotene. all-trans-Phytofluene + Acceptor <=> all-trans-zeta-Carotene + Reduced acceptor (R04787, EC 1.3.99.28, 1.3.99.29, 1.3.99.31). Catalysed by phytoene desaturase: SALB1_1272.
(11) all-trans-zeta-Carotene <=> all-trans-Neurosporene. all-trans-zeta-Carotene + Reduced acceptor + Oxygen <=> all-trans-Neurosporene + 2 H2O + Acceptor (R04798, EC 1.3.99.26, 1.3.99.28, 1.3.99.31). Catalysed by phytoene desaturase: SALB1_1272.
(12) all-trans-Neurosporene <=> Lycopene. all-trans-Neurosporene + Reduced acceptor + Oxygen <=> Lycopene + Acceptor + 2 H2O (R04800, EC 1.3.99.26, 1.3.99.31). Catalysed by phytoene desaturase: SALB1_1272.

Und-P-alpha-L-Ara4N biosynthesis, UDP-Glc => UDP-L-Ara4FN => Und-P-alpha-L-Ara4N (module M00761, complete in this genome):
(1) UDP-glucose <=> UDP-glucuronate. UDP-glucose + H2O + 2 NAD+ <=> UDP-glucuronate + 2 NADH + 2 H+ (R00286, EC 1.1.1.22). Catalysed by UDPglucose 6-dehydrogenase: SALB1_3706.
(2) UDP-glucuronate <=> UDP-L-Ara4O. UDP-glucuronate + NAD+ <=> UDP-L-Ara4O + CO2 + NADH + H+ (R07658, EC 1.1.1.305). Catalysed by UDP-4-amino-4-deoxy-L-arabinose formyltransferase / UDP-glucuronic acid dehydrogenase (UDP-4-keto-hexauronic acid decarboxylating): SALB1_1040.
(3) UDP-L-Ara4O <=> UDP-L-Ara4N. UDP-L-Ara4O + L-Glutamate <=> UDP-L-Ara4N + 2-Oxoglutarate (R07659, EC 2.6.1.87). Catalysed by UDP-4-amino-4-deoxy-L-arabinose-oxoglutarate aminotransferase: SALB1_1038.
(4) UDP-L-Ara4N <=> UDP-L-Ara4FN. 10-Formyltetrahydrofolate + UDP-L-Ara4N <=> Tetrahydrofolate + UDP-L-Ara4FN (R07660, EC 2.1.2.13). Catalysed by UDP-4-amino-4-deoxy-L-arabinose formyltransferase / UDP-glucuronic acid dehydrogenase (UDP-4-keto-hexauronic acid decarboxylating): SALB1_1040.
(5) UDP-L-Ara4FN <=> Undecaprenyl phosphate alpha-L-Ara4FN. UDP-L-Ara4FN + di-trans,poly-cis-Undecaprenyl phosphate <=> Undecaprenyl phosphate alpha-L-Ara4FN + UDP (R07661, EC 2.4.2.53). Catalysed by undecaprenyl-phosphate 4-deoxy-4-formamido-L-arabinose transferase: SALB1_1039.
(6) Undecaprenyl phosphate alpha-L-Ara4FN <=> Undecaprenyl phosphate alpha-L-Ara4N. Undecaprenyl phosphate alpha-L-Ara4FN + H2O <=> Undecaprenyl phosphate alpha-L-Ara4N + Formate (R07662, EC 3.5.1.-). Catalysed by undecaprenyl phosphate-alpha-L-ara4FN deformylase: SALB1_1041.

Pyrimidine deoxyribonucleotide biosynthesis, UDP => dTTP (module M00938, complete in this genome):
(1) UDP <=> dUDP. Reaction R02018 (SALB1_1975, SALB1_1976), as in step 7 of module M00053.
(2) dUDP <=> dUTP. Reaction R02331 (SALB1_3541), as in step 8 of module M00053.
(3) dUTP <=> dUMP. dUTP + H2O <=> dUMP + Diphosphate (R02100, EC 3.6.1.23). Catalysed by dUTP diphosphatase: SALB1_2130.
(4) dUMP <=> dTMP. dUMP + 5,10-Methylenetetrahydrofolate <=> Dihydrofolate + dTMP (R02101, EC 2.1.1.45). Catalysed by thymidylate synthase: SALB1_3601.
(5) dTMP <=> dTDP. ATP + dTMP <=> ADP + dTDP (R02094, EC 2.7.4.9). Catalysed by dTMP kinase: SALB1_3175.
(6) dTDP <=> dTTP. ATP + dTDP <=> ADP + dTTP (R02093, EC 2.7.4.6). Catalysed by nucleoside-diphosphate kinase: SALB1_3541.

Methylcitrate cycle (module M00982, complete in this genome):
(1) Oxaloacetate + Propanoyl-CoA <=> 2-Methylcitrate. 2-Methylcitrate + CoA <=> Propanoyl-CoA + Oxaloacetate + H2O (R00931, EC 2.3.3.5). Catalysed by 2-methylcitrate synthase: SALB1_1465.
(2) 2-Methylcitrate <=> 2-Methyl-trans-aconitate. Reaction R11263. No gene is listed for this step.
(3) 2-Methyl-trans-aconitate <=> (Z)-But-2-ene-1,2,3-tricarboxylate. Reaction R11264. No gene is listed for this step.
  Alternative to steps 2-3: 2-Methylcitrate <=> (Z)-But-2-ene-1,2,3-tricarboxylate. 2-Methylcitrate <=> (Z)-But-2-ene-1,2,3-tricarboxylate + H2O (R04424, EC 4.2.1.79). Catalysed by 2-methylcitrate dehydratase: SALB1_1468.
(4) (Z)-But-2-ene-1,2,3-tricarboxylate <=> (2S,3R)-3-Hydroxybutane-1,2,3-tricarboxylate. Reaction R04425. No gene is listed for this step.
(5) (2S,3R)-3-Hydroxybutane-1,2,3-tricarboxylate <=> Succinate. (2S,3R)-3-Hydroxybutane-1,2,3-tricarboxylate <=> Pyruvate + Succinate (R00409, EC 4.1.3.30). Catalysed by isocitrate/methylisocitrate lyase: SALB1_1858; methylisocitrate lyase: SALB1_1964.
(6) Succinate <=> Fumarate. Reaction R02164 (SALB1_2758, SALB1_2759, SALB1_3751, SALB1_2756, SALB1_2757), as in step 8 of module M00009.
(7) Fumarate <=> (S)-Malate. Reaction R01082 (SALB1_2888), as in step 9 of module M00009.
(8) (S)-Malate <=> Oxaloacetate. Reaction R00342 (SALB1_0485), as in step 10 of module M00009.

Guanine ribonucleotide biosynthesis, IMP => GDP,GTP (module M00050, complete in this genome):
(1) IMP <=> Xanthosine 5'-phosphate. IMP + NAD+ + H2O <=> Xanthosine 5'-phosphate + NADH + H+ (R01130, EC 1.1.1.205). Catalysed by IMP dehydrogenase: SALB1_3531.
(2) Xanthosine 5'-phosphate <=> GMP. ATP + Xanthosine 5'-phosphate + Ammonia <=> AMP + Diphosphate + GMP (R01230, EC 6.3.5.2). Catalysed by GMP synthase (glutamine-hydrolysing): SALB1_3530. Alternatively: ATP + Xanthosine 5'-phosphate + L-Glutamine + H2O <=> AMP + Diphosphate + GMP + L-Glutamate (R01231, EC 6.3.5.2). Catalysed by GMP synthase (glutamine-hydrolysing): SALB1_3530.
(3) GMP <=> GDP. ATP + GMP <=> ADP + GDP (R00332, EC 2.7.4.8). Catalysed by guanylate kinase: SALB1_0424.
(4) GDP <=> GTP. ATP + GDP <=> ADP + GTP (R00330, EC 2.7.4.6). Catalysed by nucleoside-diphosphate kinase: SALB1_3541.

Pyrimidine ribonucleotide biosynthesis, UMP => UDP/UTP,CDP/CTP (module M00052, complete in this genome):
(1) UMP <=> UDP. ATP + UMP <=> ADP + UDP (R00158, EC 2.7.4.22). Catalysed by uridylate kinase: SALB1_2843.
(2) UDP <=> UTP. ATP + UDP <=> ADP + UTP (R00156, EC 2.7.4.6). Catalysed by nucleoside-diphosphate kinase: SALB1_3541.
(3) UTP <=> CTP. ATP + UTP + Ammonia <=> ADP + Orthophosphate + CTP (R00571, EC 6.3.4.2). Catalysed by CTP synthase: SALB1_2858. Alternatively: ATP + UTP + L-Glutamine + H2O <=> ADP + Orthophosphate + CTP + L-Glutamate (R00573, EC 6.3.4.2). Catalysed by CTP synthase: SALB1_2858.
(4) CTP <=> CDP. ATP + CDP <=> ADP + CTP (R00570, EC 2.7.4.6). Catalysed by nucleoside-diphosphate kinase: SALB1_3541.

Ectoine biosynthesis, aspartate => ectoine (module M00033, complete in this genome):
(1) L-Aspartate <=> 4-Phospho-L-aspartate. Reaction R00480 (SALB1_0285), as in step 1 of module M00016.
(2) 4-Phospho-L-aspartate <=> L-Aspartate 4-semialdehyde. Reaction R02291 (SALB1_1034), as in step 2 of module M00016.
(3) L-Aspartate 4-semialdehyde <=> L-2,4-Diaminobutanoate. L-Glutamate + L-Aspartate 4-semialdehyde <=> 2-Oxoglutarate + L-2,4-Diaminobutanoate (R06977, EC 2.6.1.76). Catalysed by diaminobutyrate-2-oxoglutarate transaminase: SALB1_1913, SALB1_3420.
(4) L-2,4-Diaminobutanoate <=> N(gamma)-Acetyldiaminobutyrate. L-2,4-Diaminobutanoate + Acetyl-CoA <=> N(gamma)-Acetyldiaminobutyrate + CoA (R06978, EC 2.3.1.178). Catalysed by L-2,4-diaminobutyric acid acetyltransferase: SALB1_3421.
(5) N(gamma)-Acetyldiaminobutyrate <=> Ectoine. N(gamma)-Acetyldiaminobutyrate <=> H2O + Ectoine (R06979, EC 4.2.1.108). Catalysed by L-ectoine synthase: SALB1_3419.

ADP-LDmanHep biosynthesis, sedoheptulose-7P => ADP-LDmanHep (module M00064, complete in this genome):
(1) Sedoheptulose 7-phosphate <=> D-glycero-beta-D-manno-Heptose 7-phosphate (R05645, EC 5.3.1.28). Catalysed by D-sedoheptulose 7-phosphate isomerase: SALB1_2313.
